Results_151012_ethanol_0.25_iMM904_NADcorrected_1127_FTHFLm (tlawrence3/Tasmanian-Devil): genome-scale metabolic model of Saccharomyces cerevisiae S288C
File Results_151012_ethanol_0.25_iMM904_NADcorrected_1127_FTHFLm.mat in the GitHub repository tlawrence3/Tasmanian-Devil.
iMM904_NADcorrected_1127_FTHFLm

The model has 629 reactions, 589 metabolites and 368 genes. Metabolites by compartment: cytosol 299, mitochondrion 123, extracellular space 122, peroxisome 18, endoplasmic reticulum 13, vacuole 9, nucleus 5.
The model file names no subsystems; reactions are grouped by the subsystem or pathway that their identifiers have in BiGG, VMH, KEGG or MetaCyc, so a group may be only a fragment of its pathway.

Subsystems (reactions, genes):
- Transport, extracellular: 95, 64
- Exchange and demand reactions: 90, 0
- Transport, Mitochondrial: 75, 13
- Nucleotide Salvage Pathway: 52, 17
- Cofactor and Prosthetic Group Biosynthesis: 21, 13
- Transport: 19, 15
- Citric Acid Cycle: 15, 23
- Transport, Peroxisomal: 15, 0
- Arginine and proline metabolism: 14, 10
- Alternate Carbon Metabolism: 14, 18
- Reactions with no subsystem: 14, 19
- Tyrosine, Tryptophan, and Phenylalanine Metabolism: 14, 15
- Pyruvate metabolism: 13, 21
- Transport, Endoplasmic Reticular: 10, 0
- Pentose phosphate pathway: 10, 14
- Oxidative Phosphorylation: 9, 56
- Transport, Vacuolar: 9, 3
- Complex Alcohol Metabolism: 8, 10
- Threonine and Lysine Metabolism: 8, 6
- Tryptophan metabolism: 7, 7
- Anaplerotic Reactions: 6, 7
- Glycolysis / Gluconeogenesis: 6, 8
- Ubiquinone Biosynthesis: 5, 0
- Thiamine metabolism: 5, 0
- Transport, Nuclear: 5, 0
- Phospholipid Biosynthesis: 5, 2
- Pantothenate and CoA biosynthesis: 4, 5
- Methionine Metabolism: 4, 3
- Folate Metabolism: 4, 4
- Glutamate metabolism: 4, 2
- Valine, leucine, and isoleucine metabolism: 4, 3
- Urea cycle/amino group metabolism: 3, 2
- Alanine and Aspartate Metabolism: 3, 3
- Fructose and mannose metabolism: 3, 4
- Glycine, serine and threonine metabolism: 3, 5
- Methylglyoxal Metabolism: 3, 2
- Starch and sucrose metabolism: 2, 9
- Quinone Biosynthesis: 2, 0
- Heme Biosynthesis: 2, 0
- Purine metabolism: 2, 2
- Cysteine Metabolism: 2, 4
- Glycine and Serine Metabolism: 2, 2
- Histidine metabolism: 2, 6
- Nitrogen metabolism: 2, 1
- Butanoate metabolism: 2, 1
- Phospholipid Metabolism: 2, 3
- Propanoate metabolism: 1, 0
- Transport of unknown mechanism: 1, 0
- Other Amino Acid Metabolism: 1, 0
- Lysine metabolism: 1, 0
- Asparagine metabolism: 1, 4
- Purine and Pyrimidine Biosynthesis: 1, 1
- Biomass and maintenance functions: 1, 0
- ROS Detoxification: 1, 1
- Sterol Metabolism: 1, 0
- Fatty Acid Metabolism: 1, 1
- Carnitine shuttle: 1, 2
- Pyrimidine metabolism: 1, 1
- Fatty acid biosynthesis: 1, 0
- Methane metabolism: 1, 3
- Glycerophospholipid metabolism: 1, 1
- Glycerolipid metabolism: 1, 1
- Proline Metabolism: 1, 0
- Galactose metabolism: 1, 2
- Terpenoid backbone biosynthesis: 1, 0
- GlycolysisGluconeogenesis: 1, 1
- Glutathione metabolism: 1, 5
- --: 1, 0
- NAD Biosynthesis: 1, 0
- TCA cycle: 1, 2
- Aromatic Compounds Degradation, Phenylacetyl CoA Catabolom: 1, 4
- D-Alanine metabolism: 1, 0
- Nucleotides: 1, 1
- Methionine and cysteine metabolism: 1, 0
- Cofactor and Prosthetic Group Metabolism: 1, 3
- Pentose and glucuronate interconversions: 1, 1